One subsystem of EMBL GEMs Staphylococcus xylosus HKUOPL8, a genome-scale metabolic model of Staphylococcus xylosus HKUOPL8: 7 reactions and 6 genes.
The model file names no subsystems; reactions are grouped by the subsystem or pathway that their identifiers have in BiGG, VMH, KEGG or MetaCyc, so a group may be only a fragment of its pathway.

1. Alkaline phosphatase  Dihydroneopterin, EC 3.1.3.1
   2-Amino-4-hydroxy-6-(erythro-1,2,3-trihydroxypropyl)dihydropteridine triphosphate + 3 H2O => Dihydroneopterin + 2 H+ + 3 Phosphate  (cytosol)
   Genes: WP_038679014.1

2. Glycolaldehyde dehydrogenase, EC 1.2.1.21
   Glycolaldehyde + H2O + NAD+ => Glycolate + 2 H+ + NADH  (cytosol)
   Genes: betB or aldA

3. Methylenetetrahydrofolate dehydrogenase (NADP), EC 1.5.1.5
   5,10-Methylenetetrahydrofolate + NADP+ <=> 5,10-Methenyltetrahydrofolate + NADPH  (cytosol)
   Genes: WP_038678259.1

4. Methenyltetrahydrofolate cyclohydrolase, EC 3.5.4.9
   H2O + 5,10-Methenyltetrahydrofolate <=> 10-Formyltetrahydrofolate + H+  (cytosol)
   Genes: WP_038679706.1

5. Formyltetrahydrofolate deformylase, EC 3.5.1.10
   10-Formyltetrahydrofolate + H2O => Formate + H+ + 5,6,7,8-Tetrahydrofolate  (cytosol)
   Genes: purU

6. Formate-tetrahydrofolate ligase, EC 6.3.4.3
   ATP + Formate + 5,6,7,8-Tetrahydrofolate => 10-Formyltetrahydrofolate + ADP + Phosphate  (cytosol)
   Genes: WP_038678259.1

7. Methylenetetrahydrofolate dehydrogenase  NAD, EC 1.5.1.15
   5,10-Methylenetetrahydrofolate + NAD+ => 5,10-Methenyltetrahydrofolate + NADH  (cytosol)

Subsystem: Folate Metabolism